Galactose metabolism in Bacillus thuringiensis
Subsystem of KBase model GCF_001420855.1, a genome-scale metabolic model of Bacillus thuringiensis. It holds 4 reactions and 8 genes.
The model file names no subsystems; reactions are grouped by the subsystem or pathway that their identifiers have in BiGG, VMH, KEGG or MetaCyc, so a group may be only a fragment of its pathway.

1. ATP:D-tagatose-6-phosphate 1-phosphotransferase (rxn02314_c0), EC 2.7.1.11, 2.7.1.144, 2.7.1.56
   ATP + D-Tagatose 6-phosphate <-> ADP + H+ + D-Tagatose 1,6-biphosphate  (cytosol)
   Genes: AQ980_RS11125 or AQ980_RS06780
   KEGG R03236

2. UDPglucose 4-epimerase (rxn00214_c0), EC 5.1.3.2
   UDP-glucose <-> UDP-galactose  (cytosol)
   Genes: AQ980_RS02000 and AQ980_RS02955 and AQ980_RS12935 and AQ980_RS28835
   KEGG R00291

3. UTP:alpha-D-galactose-1-phosphate uridylyltransferase (rxn00355_c0), EC 2.7.7.10
   UTP + D-Galactose 1-phosphate <-> PPi + UDP-galactose  (cytosol)
   Genes: AQ980_RS00600
   KEGG R00502

4. sucrose glucohydrolase (rxn00575_c0), EC 3.2.1.10, 3.2.1.20, 3.2.1.48
   H2O + Sucrose -> D-Glucose + D-Fructose  (cytosol)
   Genes: AQ980_RS09650
   KEGG R06087